# Protein export - Bacillus sp. NSP9.1
KEGG pathway banp03060
Organism: Bacillus sp. NSP9.1 (Prokaryotes > Bacteria > Bacilli > Bacillus)
Projected from a reference pathway through KEGG orthologs, so not all of it need apply to this organism.
Only part of this genome's gene assignments is listed here.
Class: Genetic Information Processing > Folding, sorting and degradation

[Genes]
* ffs (M654_000385): signal recognition particle 4.5S RNA [K01983]
* secE (M654_023280): preprotein translocase subunit SecE [K03073]
* secG (M654_004155): preprotein translocase subunit SecG [K03075]
* secY (M654_023105): preprotein translocase subunit SecY [K03076]
* ftsY (M654_010920): fused signal recognition particle receptor [K03110]
* yajC (M654_017120): preprotein translocase subunit YajC [K03210]
